One subsystem of 525284.18 (emmamglass/Gardnerella_Pangenome), a genome-scale metabolic model of Gardnerella vaginalis ATCC 14019: 20 reactions and 32 genes.
The model file names no subsystems; reactions are grouped by the subsystem or pathway that their identifiers have in BiGG, VMH, KEGG or MetaCyc, so a group may be only a fragment of its pathway.
The model names genes by KEGG entries, such as gvg:HMPREF0421_20538. These are probably homologs, not this organism's own genes.

1. 2-Phospho-D-glycerate 2,3-phosphomutase, EC 5.4.2.1, 5.4.2.11, 5.4.2.12
   3-Phosphoglycerate <=> 2-Phospho-D-glycerate  (cytosol)
   Genes: gvg:HMPREF0421_20538 or serw:FY030_15480 or ccz:CCALI_02366 or mib:UY43_C0001G0586 or bths:CNY62_11350 or bcho:BcFMB_06125

2. 14-3-2-protein, EC 4.2.1.11
   2-Phospho-D-glycerate <=> H2O + Phosphoenolpyruvate  (cytosol)
   Genes: gvg:HMPREF0421_20718

3. ATP:pyruvate 2-O-phosphotransferase, EC 2.7.1.40
   ADP + Phosphoenolpyruvate + H+ <=> ATP + Pyruvate  (cytosol)
   Genes: gvg:HMPREF0421_20976

4. (S)-Lactate:NAD+ oxidoreductase, EC 1.1.1.27
   L-Lactate + NAD <=> NADH + Pyruvate + H+  (cytosol)
   Genes: gvg:HMPREF0421_20527 or gvg:HMPREF0421_20719

5. pyruvate dehydrogenase E1 component alpha subunit, EC 1.2.4.1, 2.2.1.6, 4.1.1.1
   Pyruvate + TPP + H+ => CO2 + 2-Hydroxyethyl-ThPP  (cytosol)
   Genes: gvg:HMPREF0421_20896

6. Phosphoglucomutase, EC 5.4.2.2, 5.4.2.5
   Glucose-1-phosphate <=> D-glucose-6-phosphate  (cytosol)
   Genes: gvg:HMPREF0421_20388 or stur:STURON_00823

7. Glucose-6-Phosphate Isomerase, EC 5.1.3.15, 5.3.1.9
   D-glucose-6-phosphate <=> beta-D-Glucose 6-phosphate  (cytosol)
   Genes: vei:Veis_4222 or gvg:HMPREF0421_21223

8. Glucose-6-Phosphate Isomerase, EC 5.3.1.9
   beta-D-Glucose 6-phosphate <=> D-fructose-6-phosphate  (cytosol)
   Genes: vei:Veis_4222 or gvg:HMPREF0421_21223

9. Glucokinase, EC 2.7.1.1, 2.7.1.2
   beta-D-Glucose + ATP <=> ADP + H+ + beta-D-Glucose 6-phosphate  (cytosol)
   Genes: cth:Cthe_0390 or gvg:HMPREF0421_20174 or pmo:Pmob_0855 or gvg:HMPREF0421_20897 or ocn:CUC15_11235 or tto:Thethe_01622

10. ALCOHOL-DEHYDROG-RXN, EC 1.1.1.1, 1.1.1.71
   Ethanol + NAD <=> NADH + H+ + Acetaldehyde  (cytosol)
   Genes: gvg:HMPREF0421_21285 or gvg:HMPREF0421_20841

11. 3-PGK, EC 2.7.2.3
   ATP + 3-Phosphoglycerate <=> 1,3-Bisphospho-D-glycerate + ADP  (cytosol)
   Genes: gvg:HMPREF0421_20767 or dsd:GD606_04755

12. 3-phosphoglyceraldehyde dehydrogenase, EC 1.2.1.12, 1.2.1.59
   NAD + Phosphate + Glyceraldehyde3-phosphate <=> NADH + H+ + 1,3-Bisphospho-D-glycerate  (cytosol)
   Genes: gvg:HMPREF0421_21168

13. Alpha-D-Glucose-1-Phosphate Phosphohydrolase, EC 3.1.3.10
   H2O + Glucose-1-phosphate => Phosphate + ALPHA-D-GLUCOSE  (cytosol)
   Genes: gvh:HMPREF9231_1023

14. ATP:alpha-D-glucose 6-phosphotransferase, EC 2.7.1.1, 2.7.1.2
   ALPHA-D-GLUCOSE + ATP <=> ADP + H+ + 6-O-phosphonato-alpha-D-glucopyranose  (cytosol)
   Genes: cth:Cthe_0390 or gvg:HMPREF0421_20174 or pmo:Pmob_0855 or gvg:HMPREF0421_20897 or ocn:CUC15_11235 or tto:Thethe_01622

15. RXN-6182, EC 5.3.1.9
   6-O-phosphonato-alpha-D-glucopyranose <=> 6-O-phosphonato-beta-D-fructofuranose  (cytosol)
   Genes: vei:Veis_4222 or gvg:HMPREF0421_21223

16. Polyphosphate:D-glucose 6-phosphotransferase, EC 2.7.1.63
   ALPHA-D-GLUCOSE => 6-O-phosphonato-alpha-D-glucopyranose  (cytosol)
   Genes: gvg:HMPREF0421_20797

17. 1,6-Diphosphofructose aldolase, EC 4.1.2.13
   1,6-di-O-phosphonato-beta-D-fructofuranose <=> Glycerone-phosphate + Glyceraldehyde3-phosphate  (cytosol)
   Genes: gvg:HMPREF0421_20056

18. Triosephosphate Isomerase, EC 5.3.1.1
   Glyceraldehyde3-phosphate <=> Glycerone-phosphate  (cytosol)
   Genes: gvg:HMPREF0421_20768 or tgy:X802_05030

19. Aldose 1-epimerase, EC 5.1.3.3
   D-Glucose <=> beta-D-Glucose  (cytosol)
   Genes: gvg:HMPREF0421_21170

20. Polyphosphate:D-glucose 6-phosphotransferase, EC 2.7.1.63
   beta-D-Glucose => beta-D-Glucose 6-phosphate  (cytosol)
   Genes: gvg:HMPREF0421_20797

Genes: gvg:HMPREF0421_20538, serw:FY030_15480, ccz:CCALI_02366, mib:UY43_C0001G0586, bths:CNY62_11350, bcho:BcFMB_06125, vei:Veis_4222, gvg:HMPREF0421_21223, cth:Cthe_0390, gvg:HMPREF0421_20174, pmo:Pmob_0855, gvg:HMPREF0421_20897, ocn:CUC15_11235, tto:Thethe_01622, gvg:HMPREF0421_20388, stur:STURON_00823, gvg:HMPREF0421_20527, gvg:HMPREF0421_20719, gvg:HMPREF0421_21285, gvg:HMPREF0421_20841, gvg:HMPREF0421_20767, dsd:GD606_04755, gvg:HMPREF0421_20896, gvh:HMPREF9231_1023, gvg:HMPREF0421_20768, tgy:X802_05030, gvg:HMPREF0421_21168, gvg:HMPREF0421_20797, gvg:HMPREF0421_20056, gvg:HMPREF0421_20976, gvg:HMPREF0421_21170, gvg:HMPREF0421_20718

Subsystem: Glycolysis / Gluconeogenesis